Path2Models BMID000000141875: Fatty acid degradation
Organism: Pseudomonas putida (strain KT2440)
35 reactions and 70 genes.
The model assigns no subsystems; reactions are grouped by the KEGG pathway of their KEGG reaction, so a group may be only a fragment of its pathway. Arrows are two-way because the pipeline did not curate directions.

- H(+) + palmitoyl-CoA + FAD ⇌ H(+) + FADH2 + (E)-hexadec-2-enoyl-CoA in the intracellular. Palmitoyl-CoA:oxygen 2-oxidoreductase (EC 1.3.3.6, 1.3.8.7, 1.3.8.8, 1.3.8.9, 1.3.99.-, 1.3.99.13, 1.3.99.3), encoded by PP_1893 or PP_2437 or PP_2793.
- H2O + (E)-hexadec-2-enoyl-CoA ⇌ (S)-3-hydroxypalmitoyl-CoA in the intracellular. (S)-3-Hydroxyhexadecanoyl-CoA hydro-lyase (EC 4.2.1.17, 4.2.1.74), encoded by PP_1845 or PP_2136 or PP_2217 or PP_3284 or PP_4030.
- H(+) + NADH(2-) + 3-oxopalmitoyl-CoA(4-) ⇌ NAD(+) + (S)-3-hydroxypalmitoyl-CoA in the intracellular. (S)-3-Hydroxyhexadecanoyl-CoA:NAD+ oxidoreductase (EC 1.1.1.211, 1.1.1.35), encoded by PP_2136.
- H(+) + NADH(2-) + acetoacetyl-CoA(4-) ⇌ (S)-3-hydroxybutanoyl-CoA(4-) + NAD(+) in the intracellular. (S)-3-Hydroxybutanoyl-CoA:NAD+ oxidoreductase (EC 1.1.1.157, 1.1.1.211, 1.1.1.35), encoded by PP_2136 or PP_0302 or PP_3282 or PP_3755.
- H2O + crotonoyl-CoA(4-) ⇌ (S)-3-hydroxybutanoyl-CoA(4-) in the intracellular. (S)-3-Hydroxybutanoyl-CoA hydro-lyase (EC 4.2.1.-, 4.2.1.116, 4.2.1.17, 4.2.1.55), encoded by PP_1845 or PP_2136 or PP_2217 or PP_3284 or PP_4030 or MetaCyc_GIXO_1453_MONOMER or MetaCyc_GIXO_2280_MONOMER or MetaCyc_GIXO_3346_MONOMER or MetaCyc_GIXO_3360_MONOMER or MetaCyc_GIXO_3802_MONOMER or MetaCyc_GIXO_3808_MONOMER.
- (R)-3-hydroxybutanoyl-CoA(4-) ⇌ (S)-3-hydroxybutanoyl-CoA(4-) in the intracellular. (S)-3-Hydroxybutanoyl-CoA 3-epimerase (EC 5.1.2.3), encoded by PP_2136.
- H(+) + NADH(2-) + 3-oxohexanoyl-CoA ⇌ (S)-3-hydroxyhexanoyl-CoA + NAD(+) in the intracellular. (S)-hydroxyhexanoyl-CoA:NAD+ oxidoreductase (EC 1.1.1.211, 1.1.1.35), encoded by PP_2136.
- H2O + trans-hex-2-enoyl-CoA ⇌ (S)-3-hydroxyhexanoyl-CoA in the intracellular. (S)-Hydroxyhexanoyl-CoA hydro-lyase (EC 4.2.1.-, 4.2.1.17, 4.2.1.74), encoded by PP_1845 or PP_2136 or PP_2217 or PP_3284 or PP_4030.
- H(+) + NADH(2-) + 3-oxooctanoyl-CoA ⇌ (S)-3-hydroxyoctanoyl-CoA + NAD(+) in the intracellular. (S)-hydroxyoctanoyl-CoA:NAD+ oxidoreductase (EC 1.1.1.211, 1.1.1.35), encoded by PP_2136.
- H2O + trans-oct-2-enoyl-CoA ⇌ (S)-3-hydroxyoctanoyl-CoA in the intracellular. (S)-Hydroxyoctanoyl-CoA hydro-lyase (EC 4.2.1.17, 4.2.1.74), encoded by PP_1845 or PP_2136 or PP_2217 or PP_3284 or PP_4030.
- H(+) + NADH(2-) + 3-oxodecanoyl-CoA ⇌ (S)-3-hydroxydecanoyl-CoA + NAD(+) in the intracellular. (S)-hydroxydecanoyl-CoA:NAD+ oxidoreductase (EC 1.1.1.211, 1.1.1.35), encoded by PP_2136.
- H2O + trans-dec-2-enoyl-CoA ⇌ (S)-3-hydroxydecanoyl-CoA in the intracellular. (S)-Hydroxydecanoyl-CoA hydro-lyase (EC 4.2.1.17, 4.2.1.74), encoded by PP_1845 or PP_2136 or PP_2217 or PP_3284 or PP_4030 or MetaCyc_GIXO_1453_MONOMER or MetaCyc_GIXO_2280_MONOMER or MetaCyc_GIXO_3346_MONOMER or MetaCyc_GIXO_3360_MONOMER or MetaCyc_GIXO_3802_MONOMER or MetaCyc_GIXO_3808_MONOMER or MetaCyc_GIXO_1890_MONOMER or MetaCyc_GIXO_3359_MONOMER or MetaCyc_GIXO_3434_MONOMER or MetaCyc_GIXO_4109_MONOMER.
- H(+) + 2 a reduced rubredoxin + NAD(+) ⇌ NADH(2-) + 2 an oxidized rubredoxin in the intracellular. rubredoxin:NAD+ oxidoreductase (EC 1.18.1.1, 1.18.1.3, 1.18.1.4), encoded by PP_5314 or PP_5371 or MetaCyc_GIXO_5467_MONOMER.
- H(+) + NADH(2-) + 3-oxolauroyl-CoA ⇌ (S)-3-hydroxylauroyl-CoA + NAD(+) in the intracellular. (S)-3-hydroxydodecanoyl-CoA:NAD+ oxidoreductase (EC 1.1.1.211, 1.1.1.35), encoded by PP_2136.
- H2O + trans-dodec-2-enoyl-CoA(4-) ⇌ (S)-3-hydroxylauroyl-CoA in the intracellular. (S)-3-Hydroxydodecanoyl-CoA hydro-lyase (EC 4.2.1.17, 4.2.1.74), encoded by PP_1845 or PP_2136 or PP_2217 or PP_3284 or PP_4030.
- H(+) + NADH(2-) + aldehyde ⇌ NAD(+) + a primary alcohol in the intracellular. primary_alcohol:NAD+ oxidoreductase (EC 1.1.1.1, 1.1.1.71), encoded by PP_1616 or PP_2803 or PP_3839 or MetaCyc_GIXO_1765_MONOMER or MetaCyc_GIXO_1861_MONOMER or MetaCyc_GIXO_2552_MONOMER or MetaCyc_GIXO_2903_MONOMER or MetaCyc_GIXO_3029_MONOMER or MetaCyc_GIXO_3038_MONOMER or MetaCyc_GIXO_3064_MONOMER or MetaCyc_GIXO_3916_MONOMER or MetaCyc_GIXO_4854_MONOMER or MetaCyc_GIXO_5306_MONOMER.
- H(+) + NADH(2-) + 3-oxotetradecanoyl-CoA ⇌ (S)-3-hydroxytetradecanoyl-CoA + NAD(+) in the intracellular. (S)-3-Hydroxytetradecanoyl-CoA:NAD+ oxidoreductase (EC 1.1.1.211, 1.1.1.35), encoded by PP_2136.
- H2O + trans-tetradec-2-enoyl-CoA ⇌ (S)-3-hydroxytetradecanoyl-CoA in the intracellular. (S)-3-Hydroxytetradecanoyl-CoA hydro-lyase (EC 4.2.1.17, 4.2.1.74), encoded by PP_1845 or PP_2136 or PP_2217 or PP_3284 or PP_4030.
- H2O + aldehyde + NAD(+) ⇌ 2 H(+) + NADH(2-) + fatty acid anion in the intracellular. Aldehyde:NAD+ oxidoreductase (EC 1.2.1.3, 1.2.1.5), encoded by PP_0545 or PP_2680 or PP_2694 or PP_5258 or MetaCyc_GIXO_563_MONOMER or MetaCyc_GIXO_2563_MONOMER or MetaCyc_GIXO_2661_MONOMER or MetaCyc_GIXO_2665_MONOMER or MetaCyc_GIXO_2756_MONOMER or MetaCyc_GIXO_2770_MONOMER or MetaCyc_GIXO_3227_MONOMER or MetaCyc_GIXO_3346_MONOMER or MetaCyc_GIXO_3539_MONOMER or MetaCyc_GIXO_3722_MONOMER or MetaCyc_GIXO_4026_MONOMER or MetaCyc_GIXO_5354_MONOMER or MetaCyc_GIXO_5374_MONOMER or MetaCyc_GIXO_5468_MONOMER.
- H(+) + FADH2 + trans-dec-2-enoyl-CoA ⇌ H(+) + decanoyl-CoA + FAD in the intracellular. Decanoyl-CoA:(acceptor) 2,3-oxidoreductase (EC 1.3.3.6, 1.3.8.7, 1.3.8.8, 1.3.99.-, 1.3.99.13, 1.3.99.3), encoded by PP_1893 or PP_2437 or PP_2793.
- CoA + 3-oxolauroyl-CoA ⇌ acetyl-CoA(4-) + decanoyl-CoA in the intracellular. Decanoyl-CoA:acetyl-CoA C-acyltransferase (EC 2.3.1.155, 2.3.1.16, 2.3.1.9), encoded by PP_2137 or PP_3280.
- CoA + 3-oxohexanoyl-CoA ⇌ acetyl-CoA(4-) + butanoyl-CoA in the intracellular. butanoyl-CoA:acetyl-CoA C-butanoyltransferase (EC 2.3.1.155, 2.3.1.16, 2.3.1.9), encoded by PP_0582 or PP_2051 or PP_2215 or PP_3754 or PP_4636 or PP_2137 or PP_3280.
- CoA + 3-oxooctanoyl-CoA ⇌ acetyl-CoA(4-) + hexanoyl-CoA in the intracellular. Hexanoyl-CoA:acetyl-CoA C-acyltransferase (EC 2.3.1.155, 2.3.1.16, 2.3.1.9), encoded by PP_2137 or PP_3280.
- CoA + 3-oxodecanoyl-CoA ⇌ acetyl-CoA(4-) + octanoyl-CoA(4-) in the intracellular. Octanoyl-CoA:acetyl-CoA C-acyltransferase (EC 2.3.1.155, 2.3.1.16, 2.3.1.9), encoded by PP_2137 or PP_3280.
- CoA + 3-oxotetradecanoyl-CoA ⇌ acetyl-CoA(4-) + lauroyl-CoA(4-) in the intracellular. Lauroyl-CoA:acetyl-CoA C-acyltransferase (EC 2.3.1.155, 2.3.1.16, 2.3.1.9), encoded by PP_2137 or PP_3280.
- CoA + 3-oxopalmitoyl-CoA(4-) ⇌ acetyl-CoA(4-) + myristoyl-CoA(4-) in the intracellular. myristoyl-CoA:acetylCoA C-myristoyltransferase (EC 2.3.1.155, 2.3.1.16, 2.3.1.9), encoded by PP_2137 or PP_3280.
- CoA + acetoacetyl-CoA(4-) ⇌ 2 acetyl-CoA(4-) in the intracellular. Acetyl-CoA:acetyl-CoA C-acetyltransferase (EC 2.3.1.16, 2.3.1.9), encoded by PP_0582 or PP_2051 or PP_2215 or PP_3754 or PP_4636.
- H(+) + myristoyl-CoA(4-) + FAD ⇌ H(+) + FADH2 + trans-tetradec-2-enoyl-CoA in the intracellular. Tetradecanoyl-CoA:(acceptor) 2,3-oxidoreductase (EC 1.3.3.6, 1.3.8.7, 1.3.8.8, 1.3.8.9, 1.3.99.-, 1.3.99.13, 1.3.99.3), encoded by PP_1893 or PP_2437 or PP_2793.
- H(+) + lauroyl-CoA(4-) + FAD ⇌ H(+) + FADH2 + trans-dodec-2-enoyl-CoA(4-) in the intracellular. Lauroyl-CoA:(acceptor) 2,3-oxidoreductase (EC 1.3.3.6, 1.3.8.7, 1.3.8.8, 1.3.99.-, 1.3.99.13, 1.3.99.3), encoded by PP_1893 or PP_2437 or PP_2793.
- H(+) + octanoyl-CoA(4-) + FAD ⇌ H(+) + FADH2 + trans-oct-2-enoyl-CoA in the intracellular. Octanoyl-CoA:oxygen 2-oxidoreductase (EC 1.3.3.6, 1.3.8.7, 1.3.8.8, 1.3.99.-, 1.3.99.13, 1.3.99.3), encoded by PP_1893 or PP_2437 or PP_2793.
- H(+) + FADH2 + trans-hex-2-enoyl-CoA ⇌ H(+) + hexanoyl-CoA + FAD in the intracellular. Hexanoyl-CoA:(acceptor) 2,3-oxidoreductase (EC 1.3.3.6, 1.3.8.1, 1.3.8.7, 1.3.8.8, 1.3.99.-, 1.3.99.13, 1.3.99.2, 1.3.99.3), encoded by PP_1893 or PP_4948 or PP_2437 or PP_2793.
- H(+) + crotonoyl-CoA(4-) + FADH2 ⇌ H(+) + butanoyl-CoA + FAD in the intracellular. Butanoyl-CoA:oxygen 2-oxidoreductase (EC 1.3.3.6, 1.3.8.1, 1.3.8.7, 1.3.99.-, 1.3.99.2, 1.3.99.3), encoded by PP_1893 or PP_4948 or PP_2437 or PP_2793.
- trans,cis-Lauro-2,6-dienoyl-CoA ⇌ cis,cis-3,6-Dodecadienoyl-CoA in the intracellular. cis,cis-3,6-Dodecadienoyl-CoA delta3-cis-delta2-trans-isomerase (EC 5.3.3.8), encoded by PP_2136.
- H(+) + CO(2) + crotonoyl-CoA(4-) + FADH2 ⇌ 2 H(+) + glutaryl-CoA(5-) + FAD in the intracellular. Glutaryl-CoA:(acceptor) 2,3-oxidoreductase (decarboxylating) (EC 1.3.8.6, 1.3.99.7), encoded by PP_0158.
- diphosphate(3-) + AMP + palmitoyl-CoA ⇌ palmitate + CoA + ATP in the intracellular. Palmitate:CoA ligase (AMP-forming) (EC 6.2.1.12, 6.2.1.3), encoded by PP_4549 or PP_4550 or MetaCyc_GIXO_2100_MONOMER or MetaCyc_GIXO_2785_MONOMER or MetaCyc_GIXO_3800_MONOMER or MetaCyc_GIXO_4636_MONOMER or MetaCyc_GIXO_4637_MONOMER.

Genes: PP_1893, PP_2437, PP_2793, PP_4948, PP_2136, PP_0302, PP_3282, PP_3755, PP_1845, PP_2217, PP_3284, PP_4030, MetaCyc_GIXO_1453_MONOMER, MetaCyc_GIXO_2280_MONOMER, MetaCyc_GIXO_3346_MONOMER, MetaCyc_GIXO_3360_MONOMER, MetaCyc_GIXO_3802_MONOMER, MetaCyc_GIXO_3808_MONOMER, PP_0582, PP_2051, PP_2215, PP_3754, PP_4636, PP_2137, PP_3280, MetaCyc_GIXO_1890_MONOMER, MetaCyc_GIXO_3359_MONOMER, MetaCyc_GIXO_3434_MONOMER, MetaCyc_GIXO_4109_MONOMER, PP_5314, PP_5371, MetaCyc_GIXO_5467_MONOMER, PP_1616, PP_2803, PP_3839, MetaCyc_GIXO_1765_MONOMER, MetaCyc_GIXO_1861_MONOMER, MetaCyc_GIXO_2552_MONOMER, MetaCyc_GIXO_2903_MONOMER, MetaCyc_GIXO_3029_MONOMER, MetaCyc_GIXO_3038_MONOMER, MetaCyc_GIXO_3064_MONOMER, MetaCyc_GIXO_3916_MONOMER, MetaCyc_GIXO_4854_MONOMER, MetaCyc_GIXO_5306_MONOMER, PP_0158, PP_0545, PP_2680, PP_2694, PP_5258, MetaCyc_GIXO_563_MONOMER, MetaCyc_GIXO_2563_MONOMER, MetaCyc_GIXO_2661_MONOMER, MetaCyc_GIXO_2665_MONOMER, MetaCyc_GIXO_2756_MONOMER, MetaCyc_GIXO_2770_MONOMER, MetaCyc_GIXO_3227_MONOMER, MetaCyc_GIXO_3539_MONOMER, MetaCyc_GIXO_3722_MONOMER, MetaCyc_GIXO_4026_MONOMER, MetaCyc_GIXO_5354_MONOMER, MetaCyc_GIXO_5374_MONOMER, MetaCyc_GIXO_5468_MONOMER, PP_4549, PP_4550, MetaCyc_GIXO_2100_MONOMER, MetaCyc_GIXO_2785_MONOMER, MetaCyc_GIXO_3800_MONOMER, MetaCyc_GIXO_4636_MONOMER, MetaCyc_GIXO_4637_MONOMER